Biotin metabolism in Rhodopseudomonas palustris CGA009
Subsystem of Rhodopseudomonas_palustris_CGA009_SEED_model (yms-xjtu/gsmmv1), a genome-scale metabolic model of Rhodopseudomonas palustris CGA009. It holds 4 reactions and 4 genes.
The model file names no subsystems; reactions are grouped by the subsystem or pathway that their identifiers have in BiGG, VMH, KEGG or MetaCyc, so a group may be only a fragment of its pathway.

reaction | equation | compartment | EC | gene rule | PMID
N6-D-Biotinyl-L-lysine amidohydrolase | H2O + Biocytin <=> L-Lysine + BIOT | cytosol_0 | 3.5.1.12 | TX73_RS11855 or TX73_RS15470 | -
Biotin sulfoxide reductase | NADPH + H+ + d-biotin d-sulfoxide <=> H2O + NADP + BIOT | cytosol_0 | - | TX73_RS23765 | -
6-Carboxyhyxanoate:CoA ligase (AMP-forming) | ATP + CoA + Pimelate => PPi + AMP + H+ + Pimeloyl-CoA | cytosol_0 | 6.2.1.14 | unknown gene | -
6 Carboxyhexanoyl CoA L alanine C carboxyhexanoyltransferase decarboxylating | L-Alanine + H+ + Pimeloyl-CoA => CoA + CO2 + 8-Amino-7-oxononanoate | cytosol_0 | 2.3.1.47 | TX73_RS15175 | -